AGORA2 Salmonella enterica subsp enterica serovar Agona str 69 H 06: CoA synthesis
Organism: Salmonella enterica subsp enterica serovar Agona str 69 H 06
13 reactions and 12 genes.

reaction | equation | compartment | EC | gene rule | PMID
ATP:Pantothenate 4-Phosphotransferase | ATP + pantetheine ⇌ ADP + H+ + Pantetheine 4-phosphate | cytosol | 2.7.1.33 | 1265633.3.1445_7.peg | -
Phosphopantetheine Adenylyltransferase (Ec 2.7.7.3) | ATP + H+ + Pantetheine 4-phosphate → Dephospho-CoA + Diphosphate | cytosol | - | 1265633.3.2084_15.peg | -
Dephospho Coenzyme A Kinase | ATP + Dephospho-CoA → ADP + CoA + H+ | cytosol | 2.7.1.24 | 1265633.3.1397_12.peg | -
2 dehydropantoate formaldehyde lyase 3 methyl 2 oxobutanoate forming | 2-Dehydropantoate ⇌ 3-methyl-2-oxobutanoate + formaldehyde | cytosol | - | SA69_RS28810 | -
3-methyl-2-oxobutanoate hydroxymethyltransferase | 3-methyl-2-oxobutanoate + H2O + 5,10-Methylenetetrahydrofolate → 2-Dehydropantoate + 5,6,7,8-Tetrahydrofolate | cytosol | 2.1.2.11 | 1265633.3.1968.peg | -
2-dehydropantoate 2-reductase | 2-Dehydropantoate + H+ + NADPH → NADP+ + (R)-Pantoate | cytosol | 1.1.1.169 | 1265633.3.2939.peg or 1265633.3.4372.peg | -
pantothenate synthase | beta-alanine + ATP + (R)-Pantoate → AMP + H+ + (R)-Pantothenate + Diphosphate | cytosol | 6.3.2.1 | 1265633.3.1969.peg | -
Pantothenate Kinase | ATP + (R)-Pantothenate → D-4-Phosphopantothenate + ADP + H+ | cytosol | 2.7.1.33 | 1265633.3.1445_7.peg | -
Phosphopantothenate-Cysteine Ligase | D-4-Phosphopantothenate + ATP + L-cysteine → N-((R)-4-Phosphopantothenoyl)-L-cysteine + AMP + H+ + Diphosphate | cytosol | 6.3.2.-, 6.3.2.5 | SA69_RS16440 | -
Phosphopantothenoylcysteine Decarboxylase | N-((R)-4-Phosphopantothenoyl)-L-cysteine + H+ → CO2 + Pantetheine 4-phosphate | cytosol | 4.1.1.36 | 1265633.3.2089.peg | -
(R)-4-Phosphopantothenate:L-Cysteine Ligase Ec:6.3.2.5 | D-4-Phosphopantothenate + CTP + L-cysteine → N-((R)-4-Phosphopantothenoyl)-L-cysteine + CMP + H+ + Diphosphate | cytosol | 6.3.2.5 | 1265633.3.2089.peg | -
acyl-carrier protein synthase | apoprotein + CoA → acyl carrier protein + H+ + adenosine 3,5-bismonophosphate(4-) | cytosol | 2.7.8.7 | SA69_RS20315 | -
[acyl-carrier-protein] phosphodiesterase | acyl carrier protein + H2O → apoprotein + H+ + Pantetheine 4-phosphate | cytosol | 3.1.4.14 | SA69_RS26565 | -